Membrane Lipid Metabolism in an organism or community that the file does not name
Subsystem of GintestinalisAssemblageBGS (maureencarey/paradigm), a genome-scale metabolic model of an organism or community that the file does not name. It holds 12 reactions and 3 genes.
The model file names no subsystems; reactions are grouped by the subsystem or pathway that their identifiers have in BiGG, VMH, KEGG or MetaCyc, so a group may be only a fragment of its pathway.

reaction | equation | compartment | EC | gene rule | PMID
ACACT8r: Acetyl-CoA acyltransferase (hexadecanoyl-CoA), (r) | 3-Oxooctadecanoyl-CoA + CoA → Acetyl-CoA + Palmitoyl-CoA (n-C16:0CoA) | cytosol | - | GL50581_437-t26_1-p1 | -
ACACT2r: Acetyl-CoA C-acyltransferase (butanoyl-CoA) (r) | Acetyl-CoA + Butanoyl-CoA → 3-Oxohexanoyl-CoA + CoA | cytosol | 2.3.1.9, 2.3.1.16 | GL50581_437-t26_1-p1 | -
ACACT3r: Acetyl-CoA C-acyltransferase (hexanoyl-CoA) (r) | Acetyl-CoA + Hexanoyl-CoA (n-C6:0CoA) → 3-Oxooctanoyl-CoA + CoA | cytosol | 2.3.1.9 | GL50581_437-t26_1-p1 | -
VCACT: Acetyl-CoA C-acyltransferase (3-oxovaleryl-CoA) | Acetyl-CoA + Propanoyl-CoA → 3-Ocopentanoyl-CoA + CoA | cytosol | - | GL50581_437-t26_1-p1 | -
ACACT1r: Acetyl-CoA C-acetyltransferase | 2 Acetyl-CoA → Acetoacetyl-CoA + CoA | cytosol | 2.3.1.9 | GL50581_437-t26_1-p1 | -
ACCOAC: Acetyl-CoA carboxylase | Acetyl-CoA + ATP + Bicarbonate → ADP + H+ + Malonyl CoA C24H33N7O19P3S + Phosphate | cytosol | 6.4.1.2 | GL50581_1494-t26_1-p1 or GL50581_1829-t26_1-p1 | -
MCOATA: Malonyl-CoA-ACP transacylase | Acyl carrier protein + Malonyl CoA C24H33N7O19P3S → CoA + Malonyl-[acyl-carrier protein] | cytosol | 2.3.1.0, 2.3.1.85, 2.3.1.86, 2.3.1.39, 2.3.1.- | - | -
ACACT4r: Acetyl-CoA C-acyltransferase (octanoyl-CoA) (r) | Acetyl-CoA + Octanoyl-CoA (n-C8:0CoA) → 3-Oxodecanoyl-CoA + CoA | cytosol | 2.3.1.9, 2.3.1.16 | GL50581_437-t26_1-p1 | -
ACACT5r: Acetyl-CoA C-acyltransferase (decanoyl-CoA) (r) | Acetyl-CoA + Decanoyl-CoA (n-C10:0CoA) → 3-Oxododecanoyl-CoA + CoA | cytosol | 2.3.1.9 | GL50581_437-t26_1-p1 | -
ACACT6r: Acetyl-CoA C-acyltransferase (dodecanoyl-CoA) (r) | Acetyl-CoA + Dodecanoyl-CoA (n-C12:0CoA) → 3-Oxotetradecanoyl-CoA + CoA | cytosol | 2.3.1.9, 2.3.1.16 | GL50581_437-t26_1-p1 | -
ACACT7r: Acetyl-CoA C-acyltransferase (tetradecanoyl-CoA) (r) | Acetyl-CoA + Tetradecanoyl-CoA (n-C14:0CoA) → 3-Oxohexadecanoyl-CoA + CoA | cytosol | 2.3.1.9, 2.3.1.155, 2.3.1.16 | GL50581_437-t26_1-p1 | -
ACOATA: Acetyl-CoA ACP transacylase | Acyl carrier protein + Acetyl-CoA → Acetyl-ACP + CoA | cytosol | 2.3.1.85, 2.3.1.180, 2.3.1.86, 2.3.1.41, 2.3.1.-, 2.3.1.38, 2.3.1.179 | - | -

Genes: GL50581_437-t26_1-p1, GL50581_1494-t26_1-p1, GL50581_1829-t26_1-p1